Eubacterium rectale ATCC 33656 (vivarium-collective/Rebekahs_Rotation_Project): Aminosugar metabolism
Organism: Agathobacter rectalis ATCC 33656
13 reactions and 11 genes.

reaction | equation | compartment | EC | gene rule | PMID
N-Acetylglucosamine Kinase | N-acetyl-D-glucosamine + ATP → N-acetyl-D-glucosamine 6-phosphate(2-) + ADP + H+ | cytoplasm | 2.7.1.59 | - | -
N-Acetylglucosamine-6-Phosphate Deacetylase | N-acetyl-D-glucosamine 6-phosphate(2-) + H2O → acetate + D-Glucosamine 6-phosphate | cytoplasm | 3.5.1.25 | 515619.16.peg.2671 | -
Glucosamine-6-Phosphate Deaminase | D-Glucosamine 6-phosphate + H2O → D-Fructose 6-phosphate + Ammonium | cytoplasm | 3.5.99.6 | 515619.16.peg.2672 | -
Glutamine-Fructose-6-Phosphate Transaminase | D-Fructose 6-phosphate + L-glutamine → D-Glucosamine 6-phosphate + L-glutamate(1-) | cytoplasm | 2.6.1.16 | 657318.4.peg.98 | -
N-acetylneuraminate synthase | N-acetyl-D-mannosamine + H2O + Phosphoenolpyruvate → N-acetylneuraminate + phosphate | cytoplasm | 2.5.1.56, 4.1.3.19 | 515619.16.peg.2959 | -
CMP Sialic Acid Synthase | N-acetylneuraminate + CTP → CMP-N-acetyl-beta-neuraminate(2-) + Diphosphate | cytoplasm | 2.7.7.43 | 515619.16.peg.2960 | -
Hexokinase (D-Glucosamine:ATP) | ATP + D-Glucosamine → ADP + D-Glucosamine 6-phosphate + H+ | cytoplasm | 2.7.1.1, 2.7.1.8 | - | -
UDP-N-Acetylglucosamine Diphosphorylase | N-Acetyl-D-glucosamine 1-phosphate + H+ + UTP → Diphosphate + UDP-N-acetyl-alpha-D-glucosamine(2-) | cytoplasm | 2.7.7.23 | 657318.4.peg.1488 | -
UDP-N-acetylglucosamine 2-epimerase | UDP-N-acetyl-alpha-D-glucosamine(2-) ⇌ UDP-N-acetyl-D-mannosamine | cytoplasm | 5.1.3.14 | - | -
beta-1,4-N-acetylmannosaminyltransferase | UDP-N-acetyl-D-mannosamine + Undecaprenyl diphospho N-acetyl-glucosamine ⇌ N-Acetyl-beta-D-mannosaminyl-1,4-N-acetyl-D- glucosaminyldiphosphoundecaprenol + H+ + UDP | cytoplasm | 2.4.1.187 | 515619.16.peg.649 | -
UDP-N-Acetylglucosamine 4-Epimerase | UDP-N-acetyl-alpha-D-glucosamine(2-) ⇌ UDP-N-acetyl-D-galactosamine(2-) | cytoplasm | 5.1.3.7 | 515619.16.peg.1780 or 515619.16.peg.2957 | -
UDP-N-acetylglucosamine 1-carboxyvinyltransferase (EC 2.5.1.7) | Phosphoenolpyruvate + UDP-N-acetyl-alpha-D-glucosamine(2-) ⇌ phosphate + UDP-N-acetyl-3-O-(1-carboxyvinyl)-D-glucosamine | cytoplasm | 2.5.1.7 | 515619.16.peg.418 | -
UDPgalactopyranose mutase | UDP-D-galactose(2-) → UDP-D-galacto-1,4-furanose | cytoplasm | 5.4.99.9 | 515619.16.peg.2519 | -

Genes: 515619.16.peg.2959, 515619.16.peg.2671, 515619.16.peg.2960, 515619.16.peg.2672, 657318.4.peg.98, 515619.16.peg.649, 515619.16.peg.1780, 515619.16.peg.2957, 515619.16.peg.418, 657318.4.peg.1488, 515619.16.peg.2519